One subsystem of DP (cumbof/muODE), a genome-scale metabolic model of an organism or community that the file does not name: 3 reactions and 3 genes.

1. 4-Hydroxybenzaldehyde:NADP+ oxidoreductase, EC 1.2.1.96
   H2O + NADP + p-Hydroxybenzaldehyde <-> 2 H+ + NADPH + 4-Hydroxybenzoate  (cytosol)
   Genes: DS996359_1_158

2. Phenylethylalcohol:NAD+ oxidoreductase, EC 1.1.1.1
   NAD + 2-phenylethanol <-> H+ + NADH + alpha-Tolualdehyde  (cytosol)
   Genes: DS996351_1_265 or DS996356_1_89

3. 4-Hydroxyphenylethanol:NAD+ oxidoreductase, EC 1.1.1.1
   NAD + Tyrosol <-> H+ + NADH + 4-Hydroxyphenylacetaldehyde  (cytosol)
   Genes: DS996351_1_265 or DS996356_1_89

Genes: DS996359_1_158, DS996351_1_265, DS996356_1_89

Subsystem: m-cresol degradation